One subsystem of SRR9220113.asm1 (Gibbons-Lab/2021_microbiome_course_data), a genome-scale metabolic model of an organism or community that the file does not name: 4 reactions and 6 genes.
The model file names no subsystems; reactions are grouped by the subsystem or pathway that their identifiers have in BiGG, VMH, KEGG or MetaCyc, so a group may be only a fragment of its pathway.

1. Selenate adenylyltransferase, EC 2.7.7.4
   ATP + H+ + Selenate => Adenylylselenate + Diphosphate  (cytosol)
   Genes: k141_81_97 or (k141_81_98 and k141_81_99)

2. Adenylyl-selenate kinase, EC 2.7.1.25
   Adenylylselenate + ATP => 3'-Phosphoadenylylselenate + ADP + H+  (cytosol)
   Genes: k141_81_97 or (k141_81_98 and k141_81_99)

3. O3-Acetyl-L-serine acetate-lyase (adding hydrogen sulfide), cytosol, EC 2.5.1.47
   O-Acetyl-L-serine + Selenide => Acetate + Selenocysteine  (cytosol)
   Genes: k141_320_12 or k141_320_18

4. Selenocysteine lyase (nadph)
   NADPH + Selenocysteine => L-Alanine + NADP+ + Selenide  (cytosol)
   Genes: k141_294_16

Subsystem: Selenoamino acid metabolism